Path2Models BMID000000140608: Galactose metabolism
Organism: Streptococcus pyogenes serotype M4 (strain MGAS10750)
20 reactions and 38 genes.
The model assigns no subsystems; reactions are grouped by the KEGG pathway of their KEGG reaction, so a group may be only a fragment of its pathway. Arrows are two-way because the pipeline did not curate directions.

- alpha-D-glucose 6-phosphate(2-) <-> alpha-D-glucose 1-phosphate(2-) in the intracellular. alpha-D-Glucose 1-phosphate 1,6-phosphomutase (EC 5.4.2.10, 5.4.2.2, 5.4.2.5, 5.4.2.6, 5.4.2.8), encoded by MGAS10750_Spy1087 or MetaCyc_GI3S_1142_MONOMER or MetaCyc_GI3S_1397_MONOMER.
- H(+) + diphosphate(3-) + UDP-D-glucose(2-) <-> H(+) + UTP (3-) + alpha-D-glucose 1-phosphate(2-) in the intracellular. UTP:alpha-D-glucose-1-phosphate uridylyltransferase (EC 2.7.7.9), encoded by MGAS10750_Spy0188 or MetaCyc_GI3S_234_MONOMER.
- 2 H(+) + D-tagatose 1,6-bisphosphate + UDP <-> UTP (3-) + D-tagatofuranose 6-phosphate(2-) in the intracellular. UTP:D-Tagatose 6-phosphate 1-phosphotransferase (EC 2.7.1.11), encoded by MGAS10750_Spy1139 or MGAS10750_Spy1509 or MGAS10750_Spy1733.
- H(+) + D-tagatose 1,6-bisphosphate + ADP <-> ATP + D-tagatofuranose 6-phosphate(2-) in the intracellular. ATP:D-tagatose-6-phosphate 1-phosphotransferase (EC 2.7.1.11, 2.7.1.144, 2.7.1.145, 2.7.1.56), encoded by MGAS10750_Spy1509 or MGAS10750_Spy1733 or MGAS10750_Spy1139 or MetaCyc_GI3S_1576_MONOMER or MetaCyc_GI3S_1808_MONOMER.
- 2 H(+) + D-tagatose 1,6-bisphosphate + CDP <-> CTP(3-) + D-tagatofuranose 6-phosphate(2-) in the intracellular. CTP:D-Tagatose 6-phosphate 1-phosphotransferase (EC 2.7.1.11), encoded by MGAS10750_Spy1139 or MGAS10750_Spy1509 or MGAS10750_Spy1733.
- 2 H(+) + D-tagatose 1,6-bisphosphate + IDP <-> ITP(3-) + D-tagatofuranose 6-phosphate(2-) in the intracellular. ITP:D-Tagatose 6-phosphate 1-phosphotransferase (EC 2.7.1.11), encoded by MGAS10750_Spy1139 or MGAS10750_Spy1509 or MGAS10750_Spy1733.
- D-tagatofuranose 6-phosphate(2-) <-> D-galactose 6-phosphate in the intracellular. D-Galactose 6-phosphate ketol-isomerase (EC 5.3.1.26), encoded by MGAS10750_Spy0544 or MGAS10750_Spy1510 or MGAS10750_Spy1511 or MGAS10750_Spy1734 or MGAS10750_Spy1735 or MetaCyc_GI3S_1577_MONOMER or MetaCyc_GI3S_1578_MONOMER or MetaCyc_GI3S_1809_MONOMER or MetaCyc_GI3S_1810_MONOMER.
- H2O + lactose 6-phosphate <-> beta-D-glucose + D-galactose 6-phosphate in the intracellular. Lactose 6-phosphate 6-phosphogalactohydrolase (EC 3.2.1.85), encoded by MGAS10750_Spy1729 or MetaCyc_GI3S_1804_MONOMER.
- H(+) + alpha-D-glucose 6-phosphate(2-) + ADP <-> ATP + alpha-D-glucose in the intracellular. ATP:alpha-D-glucose 6-phosphotransferase (EC 2.7.1.1, 2.7.1.2), encoded by MGAS10750_Spy1365 or MGAS10750_Spy1420.
- H2O + lactose <-> D-galactopyranose + alpha-D-glucose in the intracellular. Lactose galactohydrolase (EC 3.2.1.108, 3.2.1.23), encoded by MGAS10750_Spy1413.
- H2O + alpha-D-glucose 6-phosphate(2-) <-> phosphate + alpha-D-glucose in the intracellular. alpha-D-Glucose 6-phosphate phosphohydrolase (EC 3.1.3.9), encoded by MGAS10750_Spy1365 or MGAS10750_Spy1420.
- H2O + galactan <-> galactan + D-galactopyranose in the intracellular. Galactan galactohydrolase (EC 3.2.1.23), encoded by MGAS10750_Spy1413.
- 2 H(+) + galactitol 1-phosphate + Protein histidine <-> galactitol + Protein N(pi)-phospho-L-histidine in the intracellular. Protein-N(pai)-phosphohistidine:sugar N(pai)-phosphotransferase (EC 2.7.1.69), encoded by MGAS10750_Spy1512 or MGAS10750_Spy1513 or MGAS10750_Spy1514.
- 2 H(+) + lactose 6-phosphate + Protein histidine <-> lactose + Protein N(pi)-phospho-L-histidine in the intracellular. Protein-N(pai)-phosphohistidine:sugar N(pai)-phosphotransferase (EC 2.7.1.69), encoded by MGAS10750_Spy1730 or MGAS10750_Spy1731.
- 2 H(+) + Protein histidine + N-acetyl-D-galactosamine 6-phosphate <-> N-acetyl-D-galactosamine + Protein N(pi)-phospho-L-histidine in the intracellular. Protein-N(pai)-phosphohistidine:N-Acetyl-D-galactosamine N(pai)-phosphotransferase (EC 2.7.1.69), encoded by MGAS10750_Spy0538 or MGAS10750_Spy0539 or MGAS10750_Spy0540.
- D-tagatose 1,6-bisphosphate <-> D-glyceraldehyde 3-phosphate + glycerone phosphate in the intracellular. D-tagatose 1,6-bisphosphate D-glyceraldehyde-3-phosphate-lyase (glycerone-phosphate-forming) (EC 4.1.2.40), encoded by MGAS10750_Spy1508 or MGAS10750_Spy1732 or MetaCyc_GI3S_1575_MONOMER or MetaCyc_GI3S_1807_MONOMER.
- stachyose + H2O <-> beta-D-fructofuranose + manninotriose in the intracellular. Stachyose fructohydrolase (EC 3.2.1.26), encoded by MGAS10750_Spy1602.
- H2O + raffinose <-> melibiose + beta-D-fructofuranose in the intracellular. Raffinose fructohydrolase (EC 3.2.1.26), encoded by MGAS10750_Spy1602.
- H2O + N-acetyl-D-galactosamine 6-phosphate <-> acetate + D-galactosamine 6-phosphate in the intracellular. N-acetyl-D-galactosamine 6-phosphate amidohydrolase (EC 3.5.1.25), encoded by MetaCyc_GI3S_1567_MONOMER.
- UDP-alpha-D-galactose <-> UDP-alpha-D-galactofuranose in the intracellular. UDP-D-galactopyranose furanomutase (EC 5.4.99.9), no gene assigned.

Genes: MGAS10750_Spy1087, MetaCyc_GI3S_1142_MONOMER, MetaCyc_GI3S_1397_MONOMER, MGAS10750_Spy1365, MGAS10750_Spy1420, MGAS10750_Spy0188, MetaCyc_GI3S_234_MONOMER, MGAS10750_Spy1512, MGAS10750_Spy1513, MGAS10750_Spy1514, MGAS10750_Spy1509, MGAS10750_Spy1733, MGAS10750_Spy1139, MetaCyc_GI3S_1576_MONOMER, MetaCyc_GI3S_1808_MONOMER, MGAS10750_Spy1508, MGAS10750_Spy1732, MetaCyc_GI3S_1575_MONOMER, MetaCyc_GI3S_1807_MONOMER, MGAS10750_Spy1729, MetaCyc_GI3S_1804_MONOMER, MGAS10750_Spy1602, MGAS10750_Spy1730, MGAS10750_Spy1731, MGAS10750_Spy1413, MGAS10750_Spy0544, MGAS10750_Spy1510, MGAS10750_Spy1511, MGAS10750_Spy1734, MGAS10750_Spy1735, MetaCyc_GI3S_1577_MONOMER, MetaCyc_GI3S_1578_MONOMER, MetaCyc_GI3S_1809_MONOMER, MetaCyc_GI3S_1810_MONOMER, MGAS10750_Spy0538, MGAS10750_Spy0539, MGAS10750_Spy0540, MetaCyc_GI3S_1567_MONOMER